Cardiolipin Biosynthesis CL(a-13:0/i-22:0/i-21:0/i-22:0)[rac] (PW559967)

Organism: Mus musculus
Category: Metabolic
Propagated by homology from PW514015

Summary:
Cardiolipin (CL) is an important component of the inner mitochondrial membrane where it constitutes about 20% of the total lipid composition. It is essential for the optimal function of numerous enzymes that are involved in mitochondrial energy metabolism (Wikipedia). Cardiolipin biosynthesis occurs mainly in the mitochondria, but there also exists an alternative synthesis route for CDP-diacylglycerol that takes place in the endoplasmic reticulum. This second route may supplement this pathway. All membrane-localized enzymes are coloured dark green in the image. First, dihydroxyacetone phosphate (or glycerone phosphate) from glycolysis is used by the cytosolic enzyme glycerol-3-phosphate dehydrogenase [NAD(+)] to synthesize sn-glycerol 3-phosphate. Second, the mitochondrial outer membrane enzyme glycerol-3-phosphate acyltransferase esterifies an acyl-group to the sn-1 position of sn-glycerol 3-phosphate to form 1-acyl-sn-glycerol 3-phosphate (lysophosphatidic acid or LPA). Third, the enzyme 1-acyl-sn-glycerol-3-phosphate acyltransferase converts LPA into phosphatidic acid (PA or 1,2-diacyl-sn-glycerol 3-phosphate) by esterifying an acyl-group to the sn-2 position of the glycerol backbone. PA is then transferred to the inner mitochondrial membrane to continue cardiolipin synthesis. Fourth, magnesium-dependent phosphatidate cytidylyltransferase catalyzes the conversion of PA into CDP-diacylglycerol. Fifth, CDP-diacylglycerol--glycerol-3-phosphate 3-phosphatidyltransferase synthesizes phosphatidylglycerophosphate (PGP). Sixth, phosphatidylglycerophosphatase and protein-tyrosine phosphatase dephosphorylates PGP to form phosphatidylglycerol (PG). Last, cardiolipin synthase catalyzes the synthesis of cardiolipin by transferring a phosphatidyl group from a second CDP-diacylglycerol to PG. It requires a divalent metal cation cofactor.

Reactions among these elements:
1. Dihydroxyacetone phosphate + NADH => Glycerol 3-phosphate + NAD; catalysed by Glycerol-3-phosphate dehydrogenase [NAD(+)], cytoplasmic (Gpd1)
2. Anteisotridecanoyl-CoA + Glycerol 3-phosphate => Coenzyme A + LysoPA(a-13:0/0:0); catalysed by Glycerol-3-phosphate acyltransferase
3. LysoPA(a-13:0/0:0) + Isodocosanoyl-CoA => PA(a-13:0/i-22:0) + Coenzyme A; catalysed by 1-Acyl-sn-glycerol-3-phosphate acyltransferase epsilon
4. Cytidine triphosphate + PA(a-13:0/i-22:0) => Pyrophosphate + CDP-DG(a-13:0/i-22:0); catalysed by Phosphatidate cytidylyltransferase 2
5. CDP-DG(a-13:0/i-22:0) + Glycerol 3-phosphate => PGP(a-13:0/i-22:0) + Cytidine monophosphate; catalysed by CDP-diacylglycerol--glycerol-3-phosphate 3-phosphatidyltransferase, mitochondrial

Proteins:
Glycerol-3-phosphate dehydrogenase [NAD(+)], cytoplasmic (Gpd1, P13707); Glycerol-3-phosphate dehydrogenase [NAD(+)], cytoplasmic (Gpd1, Q5DTS5); 1-Acyl-sn-glycerol-3-phosphate acyltransferase epsilon (Agpat5, Q9D1E8); 1-acyl-sn-glycerol-3-phosphate acyltransferase epsilon (Agpat5, Q8CGN6); Phosphatidate cytidylyltransferase 2 (Cds2, Q99L43); Phosphatidate cytidylyltransferase 2 (Cds2, Q6NSU1); CDP-diacylglycerol--glycerol-3-phosphate 3-phosphatidyltransferase, mitochondrial (Pgs1, Q8BHF7); CDP-diacylglycerol--glycerol-3-phosphate 3-phosphatidyltransferase, mitochondrial (Pgs1, Q8R4R7); Phosphatidylglycerophosphatase and protein-tyrosine phosphatase 1 (Ptpmt1, Q66GT5); Phosphatidylglycerophosphatase and protein-tyrosine phosphatase 1 (Ptpmt1, Q9D622); Glycerol-3-phosphate acyltransferase; Cardiolipin synthase

Genes in the diagram:
Gpam, Crls1

Metabolites:
Anteisotridecanoyl-CoA; CDP-DG(a-13:0/i-22:0); CDP-DG(i-21:0/i-22:0); Coenzyme A; Cytidine monophosphate; Cytidine triphosphate; Dihydroxyacetone phosphate; Glycerol 3-phosphate; Hydrogen Ion; Isodocosanoyl-CoA; LysoPA(a-13:0/0:0); NAD; NADH; PA(a-13:0/i-22:0); PG(16:0/16:0); PGP(a-13:0/i-22:0); Phosphate; Pyrophosphate; Water